# Degradation of aromatic compounds - Brevibacillus humidisoli
KEGG pathway bhui01220
Organism: Brevibacillus humidisoli (Prokaryotes > Bacteria > Bacilli > Brevibacillus)
Genes are placed on KEGG's reference pathway by orthology. The organism may not use every step.
Class: Pathway map

Catechol meta-cleavage, catechol => acetyl-CoA / 4-methylcatechol => propanoyl-CoA (module M00569, partly present)
1) Catechol => 2-Hydroxymuconate semialdehyde. Reaction R00816. No gene is listed for this step.
2) 2-Hydroxymuconate semialdehyde => 2-Hydroxymuconate. 2-Hydroxymuconate semialdehyde + NAD+ + H2O <=> 2-Hydroxymuconate + NADH + H+ (R02762, EC 1.2.1.85). Catalysed by aminomuconate-semialdehyde/2-hydroxymuconate-6-semialdehyde dehydrogenase: LOK74_00595.
3) 2-Hydroxymuconate => gamma-Oxalocrotonate. Reaction R03966. No gene is listed for this step.
4) gamma-Oxalocrotonate => 2-Hydroxy-2,4-pentadienoate. gamma-Oxalocrotonate <=> 2-Hydroxy-2,4-pentadienoate + CO2 (R02602, EC 4.1.1.77). Catalysed by 2-oxo-3-hexenedioate decarboxylase: LOK74_00615.
5) 2-Hydroxy-2,4-pentadienoate => 4-Hydroxy-2-oxopentanoate. 2-Hydroxy-2,4-pentadienoate + H2O <=> 4-Hydroxy-2-oxopentanoate (R02601, EC 4.2.1.80). Catalysed by 2-oxopent-4-enoate/cis-2-oxohex-4-enoate hydratase: LOK74_00600.
6) 4-Hydroxy-2-oxopentanoate => Pyruvate + Acetaldehyde. Acetaldehyde + Pyruvate <=> 4-Hydroxy-2-oxopentanoate (R00750, EC 4.1.3.39). Catalysed by 4-hydroxy 2-oxovalerate aldolase: dmpG (LOK74_00610).
7) Acetaldehyde => Acetyl-CoA. Acetaldehyde + CoA + NAD+ <=> Acetyl-CoA + NADH + H+ (R00228, EC 1.2.1.10). Catalysed by acetaldehyde dehydrogenase: LOK74_00605.
8) New starting compound: 4-Methylcatechol => 2-Hydroxy-5-methyl-cis,cis-muconic semialdehyde. Reaction R05295. No gene is listed for this step.
9) 2-Hydroxy-5-methyl-cis,cis-muconic semialdehyde => 2-Hydroxy-5-methyl-cis,cis-muconate. 2-Hydroxy-5-methyl-cis,cis-muconic semialdehyde + NAD+ + H2O <=> 2-Hydroxy-5-methyl-cis,cis-muconate + NADH + H+ (R05353, EC 1.2.1.85). Catalysed by aminomuconate-semialdehyde/2-hydroxymuconate-6-semialdehyde dehydrogenase: LOK74_00595.
10) 2-Hydroxy-5-methyl-cis,cis-muconate => 2-Oxo-5-methyl-cis-muconate. Reaction R05389. No gene is listed for this step.
11) 2-Oxo-5-methyl-cis-muconate => 2-Hydroxy-cis-hex-2,4-dienoate. 2-Oxo-5-methyl-cis-muconate <=> 2-Hydroxy-cis-hex-2,4-dienoate + CO2 (R05374, EC 4.1.1.77). Catalysed by 2-oxo-3-hexenedioate decarboxylase: LOK74_00615.
12) 2-Hydroxy-cis-hex-2,4-dienoate => 4-Hydroxy-2-oxohexanoic acid. 2-Hydroxy-cis-hex-2,4-dienoate + H2O <=> 4-Hydroxy-2-oxohexanoic acid (R05864, EC 4.2.1.132). Catalysed by 2-oxopent-4-enoate/cis-2-oxohex-4-enoate hydratase: LOK74_00600.
13) 4-Hydroxy-2-oxohexanoic acid => Pyruvate + Propanal. Reaction R05298. No gene is listed for this step.
14) Propanal => Propanoyl-CoA. Reaction R09097. No gene is listed for this step.

Further reactions
* 2-Carboxy-2,5-dihydro-5-oxofuran-2-acetate => 2-Oxo-2,3-dihydrofuran-5-acetate. 2-Carboxy-2,5-dihydro-5-oxofuran-2-acetate <=> 2-Oxo-2,3-dihydrofuran-5-acetate + CO2 (R03470, EC 4.1.1.44). Catalysed by 4-carboxymuconolactone decarboxylase: pcaC (LOK74_23375).
* Phenol => 4-Hydroxybenzoate. 4-Hydroxybenzoate <=> Phenol + CO2 (R01238, EC 4.1.1.61). Catalysed by flavin prenyltransferase: LOK74_05760, LOK74_09930.
* 4-Hydroxyphenylacetate => 3,4-Dihydroxyphenylacetate. 4-Hydroxyphenylacetate + Oxygen + NADH + H+ <=> 3,4-Dihydroxyphenylacetate + NAD+ + H2O (R02698, EC 1.14.14.9). Catalysed by 4-hydroxyphenylacetate 3-monooxygenase: LOK74_02335; anthranilate 3-monooxygenase (FAD) / 4-hydroxyphenylacetate 3-monooxygenase: LOK74_00560.
* 1-Hydroxymethylnaphthalene => 1-Naphthaldehyde. 1-Hydroxymethylnaphthalene + NAD+ <=> 1-Naphthaldehyde + NADH + H+ (R06917, EC 1.1.1.1). Catalysed by S-(hydroxymethyl)glutathione dehydrogenase / alcohol dehydrogenase: LOK74_08395; alcohol dehydrogenase, propanol-preferring: adhP (LOK74_00405).
* (2-Naphthyl)methanol => 2-Naphthaldehyde. (2-Naphthyl)methanol + NAD+ <=> 2-Naphthaldehyde + NADH + H+ (R06927, EC 1.1.1.1). Catalysed by S-(hydroxymethyl)glutathione dehydrogenase / alcohol dehydrogenase: LOK74_08395; alcohol dehydrogenase, propanol-preferring: adhP.
